Cardiolipin Biosynthesis CL(16:0/a-21:0/i-21:0/i-22:0) (SMP0282875)

Organism: Mus musculus
Category: Metabolite Pathway / Metabolic
Propagated by homology from SMP0208542

Summary
Cardiolipin (CL) is an important component of the inner mitochondrial membrane where it constitutes about 20% of the total lipid composition. It is essential for the optimal function of numerous enzymes that are involved in mitochondrial energy metabolism (Wikipedia). Cardiolipin biosynthesis occurs mainly in the mitochondria, but there also exists an alternative synthesis route for CDP-diacylglycerol that takes place in the endoplasmic reticulum. This second route may supplement this pathway. All membrane-localized enzymes are coloured dark green in the image. First, dihydroxyacetone phosphate (or glycerone phosphate) from glycolysis is used by the cytosolic enzyme glycerol-3-phosphate dehydrogenase [NAD(+)] to synthesize sn-glycerol 3-phosphate. Second, the mitochondrial outer membrane enzyme glycerol-3-phosphate acyltransferase esterifies an acyl-group to the sn-1 position of sn-glycerol 3-phosphate to form 1-acyl-sn-glycerol 3-phosphate (lysophosphatidic acid or LPA). Third, the enzyme 1-acyl-sn-glycerol-3-phosphate acyltransferase converts LPA into phosphatidic acid (PA or 1,2-diacyl-sn-glycerol 3-phosphate) by esterifying an acyl-group to the sn-2 position of the glycerol backbone. PA is then transferred to the inner mitochondrial membrane to continue cardiolipin synthesis. Fourth, magnesium-dependent phosphatidate cytidylyltransferase catalyzes the conversion of PA into CDP-diacylglycerol. Fifth, CDP-diacylglycerol--glycerol-3-phosphate 3-phosphatidyltransferase synthesizes phosphatidylglycerophosphate (PGP). Sixth, phosphatidylglycerophosphatase and protein-tyrosine phosphatase dephosphorylates PGP to form phosphatidylglycerol (PG). Last, cardiolipin synthase catalyzes the synthesis of cardiolipin by transferring a phosphatidyl group from a second CDP-diacylglycerol to PG. It requires a divalent metal cation cofactor.

References
PMID 3027100, PMID 3755721, PMID 3015943